EMBL GEMs Paludibacter jiangxiensis NM7: Valine, leucine, and isoleucine metabolism
Organism: Paludibacter jiangxiensis NM7
15 reactions and 11 genes.
The model file names no subsystems; reactions are grouped by the subsystem or pathway that their identifiers have in BiGG, VMH, KEGG or MetaCyc, so a group may be only a fragment of its pathway.

1. Acetolactate synthase, EC 2.2.1.6
   H+ + 2 Pyruvate => (S)-2-Acetolactate + CO2  (cytosol)
   Genes: (WP_068701579.1 and WP_068701750.1) or (WP_068701748.1 and WP_068701750.1)

2. Ketol-acid reductoisomerase (2,3-dihydroxy-3-methylbutanoate), EC 1.1.1.86
   (R)-2,3-Dihydroxy-3-methylbutanoate + Nicotinamide adenine dinucleotide phosphate <=> (S)-2-Acetolactate + H+ + Nicotinamide adenine dinucleotide phosphate - reduced  (cytosol)

3. Dihydroxy-acid dehydratase (2,3-dihydroxy-3-methylbutanoate), EC 4.2.1.9
   (R)-2,3-Dihydroxy-3-methylbutanoate => 3-Methyl-2-oxobutanoate + H2O  (cytosol)
   Genes: WP_084252224.1

4. 2-isopropylmalate synthase, EC 2.3.3.13
   3-Methyl-2-oxobutanoate + Acetyl-CoA + H2O => 3-Carboxy-3-hydroxy-4-methylpentanoate + Coenzyme A + H+  (cytosol)
   Genes: WP_068703537.1 or WP_068703833.1

5. 2-isopropylmalate hydratase, EC 4.2.1.33
   2-Isopropylmaleate + H2O <=> 3-Carboxy-3-hydroxy-4-methylpentanoate  (cytosol)
   Genes: WP_068703827.1 or (WP_068703821.1 and WP_068703827.1)

6. Valine transaminase, EC 2.6.1.6
   2-Oxoglutarate + L-Valine <=> 3-Methyl-2-oxobutanoate + L-Glutamate  (cytosol)
   Genes: WP_068705541.1

7. Isoleucine transaminase, EC 2.6.1.42
   2-Oxoglutarate + L-Isoleucine <=> (S)-3-Methyl-2-oxopentanoate + L-Glutamate  (cytosol)
   Genes: WP_068705541.1

8. Leucine transaminase, EC 2.6.1.67
   2-Oxoglutarate + L-Leucine <=> 4-Methyl-2-oxopentanoate + L-Glutamate  (cytosol)
   Genes: WP_068705541.1

9. 3-isopropylmalate dehydrogenase, EC 1.1.1.85
   3-Carboxy-2-hydroxy-4-methylpentanoate + Nicotinamide adenine dinucleotide => 3-Carboxy-4-methyl-2-oxopentanoate + H+ + Nicotinamide adenine dinucleotide - reduced  (cytosol)
   Genes: WP_068702801.1

10. 2-Oxo-4-methyl-3-carboxypentanoate decarboxylation, EC 1.1.1.85
   3-Carboxy-4-methyl-2-oxopentanoate + H+ => 4-Methyl-2-oxopentanoate + CO2  (cytosol)
   Genes: none (spontaneous)

11. 3-isopropylmalate dehydratase, EC 4.2.1.33
   3-Carboxy-2-hydroxy-4-methylpentanoate <=> 2-Isopropylmaleate + H2O  (cytosol)
   Genes: WP_068703827.1 or (WP_068703821.1 and WP_068703827.1)

12. L-threonine deaminase, EC 4.3.1.19
   L-Threonine => 2-Oxobutanoate + Ammonium  (cytosol)
   Genes: WP_068704115.1

13. 2-aceto-2-hydroxybutanoate synthase, EC 2.2.1.6
   2-Oxobutanoate + H+ + Pyruvate => (S)-2-Aceto-2-hydroxybutanoate + CO2  (cytosol)
   Genes: (WP_068701579.1 and WP_068701750.1) or (WP_068701748.1 and WP_068701750.1)

14. Ketol-acid reductoisomerase (2-Acetolactate), EC 1.1.1.86
   (S)-2-Aceto-2-hydroxybutanoate + H+ + Nicotinamide adenine dinucleotide phosphate - reduced <=> (R)-2,3-Dihydroxy-3-methylpentanoate + Nicotinamide adenine dinucleotide phosphate  (cytosol)

15. Dihydroxy-acid dehydratase (2,3-dihydroxy-3-methylpentanoate), EC 4.2.1.9
   (R)-2,3-Dihydroxy-3-methylpentanoate => (S)-3-Methyl-2-oxopentanoate + H2O  (cytosol)
   Genes: WP_084252224.1